Threonine Biosynthesis (PW684984)

Organism: Citrobacter freundii UCI 31
Category: Metabolic
Propagated by homology from PW000817

Description:
The biosynthesis of threonine starts with oxalacetic acid interacting with an L-glutamic acid through an aspartate aminotransferase resulting in a oxoglutaric acid and an L-aspartic acid. The latter compound is then phosphorylated by an ATP driven Aspartate kinase resulting in an a release of an ADP and an L-aspartyl-4-phosphate. L-aspartyl-4-phosphate then interacts with a hydrogen ion through an NADPH driven aspartate semialdehyde dehydrogenase resulting in the release of a phosphate, an NADP and a L-aspartate-semialdehyde. The latter compound interacts with a hydrogen ion through a NADPH driven aspartate kinase / homoserine dehydrogenase resulting in the release of an NADP and a L-homoserine. L-homoserine is phosphorylated through an ATP driven homoserine kinase resulting in the release of an ADP, a hydrogen ion and a O-phosphohomoserine. O-phosphohomoserine then interacts with a water molecule and threonine synthase resulting in the release of a phosphate and an L-threonine.